Path2Models BMID000000141293: Cyanoamino acid metabolism
Organism: Ureaplasma parvum serovar 3 (strain ATCC 700970)
2 reactions and 1 gene.
The model assigns no subsystems; reactions are grouped by the KEGG pathway of their KEGG reaction, so a group may be only a fragment of its pathway. Arrows are two-way because the pipeline did not curate directions.

- H(+) + diphosphate(3-) + AMP + L-asparagine zwitterion <-> NH4(+) + ATP + L-aspartate(1-) in the intracellular. L-aspartate:ammonia ligase (AMP-forming) (EC 6.3.1.1, 6.3.5.4), encoded by UU363.
- NH4(+) + L-aspartate(1-) <-> L-asparagine zwitterion + H2O in the intracellular. L-Asparagine amidohydrolase (EC 3.5.1.1, 3.5.1.38, 3.5.5.4), encoded by UU363.